Reactions with no subsystem in Pseudomonas fluorescens (part 2 of 3)
Subsystem of Pseudomonas_fluorescens_SBW25_SEED_model (auz107/DS_Lab), a genome-scale metabolic model of Pseudomonas fluorescens. It holds 340 reactions and 223 genes.

117. isohexadecanoyl-phosphatidate cytidylyltransferase, EC 2.7.7.41
   CTP + 1,2-diisohexadecanoyl-sn-glycerol 3-phosphate <=> CDP-1,2-diisohexadecanoylglycerol + PPi  (cytosol_0)
   Genes: kb|g.392.peg.449 or kb|g.392.peg.5810

118. isohexadecanoyl-CDPdiacylglycerol-serine O-phosphatidyltransferase, EC 2.7.8.8
   CDP-1,2-diisohexadecanoylglycerol + L-Serine => CMP + H+ + Diisohexadecanoylphosphatidylserine  (cytosol_0)
   Genes: kb|g.392.peg.4317 or kb|g.392.peg.2279

119. isohexadecanoyl-phosphatidylserine decarboxylase, EC 4.1.1.65
   2 H+ + Diisohexadecanoylphosphatidylserine <=> Diisohexadecanoylphosphatidylethanolamine + CO2  (cytosol_0)
   Genes: kb|g.392.peg.5712

120. isohexadecanoyl-Diacylglycerol kinase, EC 2.7.1.107
   1,2-Diisohexadecanoyl-sn-glycerol + ATP <=> ADP + 1,2-diisohexadecanoyl-sn-glycerol 3-phosphate  (cytosol_0)
   Genes: kb|g.392.peg.306

121. Lysophospholipase L2 (2-acylglycerophosphotidate, n-C16:0), EC 3.1.1.5
   H2O + 2-hexadecanoyl-sn-glycerol 3-phosphate <=> Glycerol-3-phosphate + H+ + Palmitate  (cytosol_0)
   Genes: kb|g.392.peg.5793 or kb|g.392.peg.4985

122. glycerol-3-phosphate acyltransferase (C14:1), EC 2.3.1.15
   Tetradecenoyl-ACP + Glycerol-3-phosphate => ACP + 1-tetradec-7-enoyl-sn-glycerol 3-phosphate  (cytosol_0)
   Genes: (kb|g.392.peg.5004 and kb|g.392.peg.4338) or kb|g.392.peg.458

123. 1-tetradec-7-enoyl-sn-glycerol 3-phosphate O-acyltransferase (n-C14:1), EC 2.3.1.51
   Tetradecenoyl-ACP + 1-tetradec-7-enoyl-sn-glycerol 3-phosphate => ACP + 1,2-ditetradec-7-enoyl-sn-glycerol 3-phosphate  (cytosol_0)
   Genes: kb|g.392.peg.65 or kb|g.392.peg.5951 or kb|g.392.peg.4170

124. CDP-diacylglycerol synthetase (n-C14:1), EC 2.7.7.41
   CTP + 1,2-ditetradec-7-enoyl-sn-glycerol 3-phosphate <=> CDP-1,2-ditetradec-7-enoylglycerol + PPi  (cytosol_0)
   Genes: kb|g.392.peg.449 or kb|g.392.peg.5810

125. Phosphatidylserine syntase (n-C14:1), EC 2.7.8.8
   CDP-1,2-ditetradec-7-enoylglycerol + L-Serine => CMP + H+ + phosphatidylserine ditetradec-7-enoyl  (cytosol_0)
   Genes: kb|g.392.peg.4317 or kb|g.392.peg.2279

126. Phosphatidylserine decarboxylase (n-C14:1), EC 4.1.1.65
   2 H+ + phosphatidylserine ditetradec-7-enoyl <=> phosphatidylethanolamine ditetradec-7-enoyl + CO2  (cytosol_0)
   Genes: kb|g.392.peg.5712

127. diacylglycerol kinase (n-C14:1), EC 2.7.1.107
   ATP + 1,2-Diacyl-sn-glycerol ditetradec-7-enoyl <=> ADP + 1,2-ditetradec-7-enoyl-sn-glycerol 3-phosphate  (cytosol_0)
   Genes: kb|g.392.peg.306

128. Lysophospholipase L1 (2-acylglycerophosphotidate, n-C14:1) (periplasm), EC 3.1.1.5
   H2O + 1-tetradec-7-enoyl-sn-glycerol 3-phosphate => tetradecenoate + Glycerol-3-phosphate + H+  (cytosol_0)
   Genes: kb|g.392.peg.5793 or kb|g.392.peg.4985

129. palmitoyl-glycerol-3-phosphate O-acyltransferase, EC 2.3.1.15
   Palmitoyl-CoA + Glycerol-3-phosphate => CoA + 1-hexadecanoyl-sn-glycerol 3-phosphate  (cytosol_0)
   Genes: (kb|g.392.peg.5004 and kb|g.392.peg.4338) or kb|g.392.peg.458

130. palmitoyl-1-acylglycerol-3-phosphate O-acyltransferase, EC 2.3.1.51
   Palmitoyl-CoA + 1-hexadecanoyl-sn-glycerol 3-phosphate => CoA + 1,2-dihexadecanoyl-sn-glycerol 3-phosphate  (cytosol_0)
   Genes: kb|g.392.peg.65 or kb|g.392.peg.5951 or kb|g.392.peg.4170

131. diacylglycerol kinase (n-C16:0), EC 2.7.1.107
   1,2-Diacyl-sn-glycerol dihexadecanoyl + ATP <=> ADP + 1,2-dihexadecanoyl-sn-glycerol 3-phosphate  (cytosol_0)
   Genes: kb|g.392.peg.306

132. CDP-diacylglycerol synthetase (n-C16:0), EC 2.7.7.41
   CTP + 1,2-dihexadecanoyl-sn-glycerol 3-phosphate <=> CDP-1,2-dihexadecanoylglycerol + PPi  (cytosol_0)
   Genes: kb|g.392.peg.449 or kb|g.392.peg.5810

133. Phosphatidylserine syntase (n-C16:0), EC 2.7.8.8
   CDP-1,2-dihexadecanoylglycerol + L-Serine => CMP + phosphatidylserine dihexadecanoyl + H+  (cytosol_0)
   Genes: kb|g.392.peg.4317 or kb|g.392.peg.2279

134. Phosphatidylserine decarboxylase (n-C16:0), EC 4.1.1.65
   phosphatidylserine dihexadecanoyl + 2 H+ <=> CO2 + phosphatidylethanolamine dihexadecanoyl  (cytosol_0)
   Genes: kb|g.392.peg.5712

135. 1-hexadecanoyl-sn-glycerol 3-phosphate O-acyltransferase (n-C16:0), EC 2.3.1.51
   Palmitoyl-ACP + 1-hexadecanoyl-sn-glycerol 3-phosphate => ACP + 1,2-dihexadecanoyl-sn-glycerol 3-phosphate  (cytosol_0)
   Genes: kb|g.392.peg.65 or kb|g.392.peg.5951 or kb|g.392.peg.4170

136. isotetradecanoyl-glycerol-3-phosphate O-acyltransferase, EC 2.3.1.15
   Glycerol-3-phosphate + fa1coa => CoA + 1-isotetradecanoyl-sn-glycerol 3-phosphate  (cytosol_0)
   Genes: (kb|g.392.peg.5004 and kb|g.392.peg.4338) or kb|g.392.peg.458

137. isotetradecanoyl-1-acylglycerol-3-phosphate O-acyltransferase, EC 2.3.1.51
   1-isotetradecanoyl-sn-glycerol 3-phosphate + fa1coa => CoA + 1,2-diisotetradecanoyl-sn-glycerol 3-phosphate  (cytosol_0)
   Genes: kb|g.392.peg.65 or kb|g.392.peg.5951 or kb|g.392.peg.4170

138. isotetradecanoyl-Diacylglycerol kinase, EC 2.7.1.107
   ATP + 1,2-Diisotetradecanoyl-sn-glycerol <=> ADP + 1,2-diisotetradecanoyl-sn-glycerol 3-phosphate  (cytosol_0)
   Genes: kb|g.392.peg.306

139. isotetradecanoyl-phosphatidate cytidylyltransferase, EC 2.7.7.41
   CTP + 1,2-diisotetradecanoyl-sn-glycerol 3-phosphate <=> CDP-1,2-diisotetradecanoylglycerol + PPi  (cytosol_0)
   Genes: kb|g.392.peg.449 or kb|g.392.peg.5810

140. isotetradecanoyl-CDPdiacylglycerol-serine O-phosphatidyltransferase, EC 2.7.8.8
   CDP-1,2-diisotetradecanoylglycerol + L-Serine => CMP + Diisotetradecanoylphosphatidylserine + H+  (cytosol_0)
   Genes: kb|g.392.peg.4317 or kb|g.392.peg.2279

141. isotetradecanoyl-phosphatidylserine decarboxylase, EC 4.1.1.65
   Diisotetradecanoylphosphatidylserine + 2 H+ <=> Diisotetradecanoylphosphatidylethanolamine + CO2  (cytosol_0)
   Genes: kb|g.392.peg.5712

142. Lysophospholipase L1 (2-acylglycerophosphoethanolamine, n-C14:1) (periplasm), EC 3.1.1.5
   1-Acyl-sn-glycero-3-phosphoethanolamine tetradec-7-enoyl + H2O <=> Glycerophosphoethanolamine + tetradecenoate + H+  (cytosol_0)
   Genes: kb|g.392.peg.5793 or kb|g.392.peg.4985

143. Lysophospholipase L1 (2-acylglycerophosphoethanolamine, n-C16:1) (periplasm), EC 3.1.1.5
   1-Acyl-sn-glycero-3-phosphoethanolamine hexadec-9-enoyl + H2O <=> Glycerophosphoethanolamine + hexadecenoate + H+  (cytosol_0)
   Genes: kb|g.392.peg.5793 or kb|g.392.peg.4985

144. Lysophospholipase L1 (2-acylglycerophosphoethanolamine, n-C18:1) (periplasm), EC 3.1.1.5
   H2O + L-2-Lysophosphatidylethanolamine <=> Glycerophosphoethanolamine + octadecenoate + H+  (cytosol_0)
   Genes: kb|g.392.peg.5793 or kb|g.392.peg.4985

145. Lysophospholipase L2 (2-acylglycerophosphoethanolamine, n-C18:1), EC 3.1.1.5
   H2O + 2-Acyl-sn-glycero-3-phosphoethanolamine octadec-11-enoyl <=> Glycerophosphoethanolamine + octadecenoate + H+  (cytosol_0)
   Genes: kb|g.392.peg.5793 or kb|g.392.peg.4985

146. Lysophospholipase L1 (2-acylglycerophosphoethanolamine, n-C12:0) (periplasm), EC 3.1.1.5
   H2O + 1-Acyl-sn-glycero-3-phosphoethanolamine dodecanoyl <=> Glycerophosphoethanolamine + ddca + H+  (cytosol_0)
   Genes: kb|g.392.peg.5793 or kb|g.392.peg.4985

147. Lysophospholipase L1 (2-acylglycerophosphoethanolamine, n-C18:0) (periplasm), EC 3.1.1.5
   H2O + L-2-Lysophosphatidylethanolamine + H+ <=> Glycerophosphoethanolamine + ocdca  (cytosol_0)
   Genes: kb|g.392.peg.5793 or kb|g.392.peg.4985

148. Lysophospholipase L1 (2-acylglycerophosphoethanolamine, n-C16:0) (periplasm), EC 3.1.1.5
   1-Acyl-sn-glycero-3-phosphoethanolamine hexadecanoyl + H2O <=> Glycerophosphoethanolamine + H+ + Palmitate  (cytosol_0)
   Genes: kb|g.392.peg.5793 or kb|g.392.peg.4985

149. Lysophospholipase L2 (2-acylglycerophosphoethanolamine, n-C16:0), EC 3.1.1.5
   H2O + 2-Acyl-sn-glycero-3-phosphoethanolamine (n-C16:0) <=> Glycerophosphoethanolamine + H+ + Palmitate  (cytosol_0)
   Genes: kb|g.392.peg.5793 or kb|g.392.peg.4985

150. Lysophospholipase L2 (2-acylglycerophosphoglycerol, n-C16:0), EC 3.1.1.5
   H2O + 2-Acyl-sn-glycero-3-phosphoglycerol hexadecanoyl <=> Glycerophosphoglycerol + H+ + Palmitate  (cytosol_0)
   Genes: kb|g.392.peg.5793 or kb|g.392.peg.4985

151. Lysophospholipase L1 (2-acylglycerophosphoglycerol, n-C16:0) (periplasm), EC 3.1.1.5
   1-Acyl-sn-glycero-3-phosphoglycerol hexadecanoyl + H2O <=> Glycerophosphoglycerol + H+ + Palmitate  (cytosol_0)
   Genes: kb|g.392.peg.5793 or kb|g.392.peg.4985

152. Lysophospholipase L1 (2-acylglycerophosphoglycerol, n-C18:0) (periplasm), EC 3.1.1.5
   H2O + 1-Acyl-sn-glycero-3-phosphoglycerol octadecanoyl <=> Glycerophosphoglycerol + H+ + ocdca  (cytosol_0)
   Genes: kb|g.392.peg.5793 or kb|g.392.peg.4985

153. Lysophospholipase L2 (2-acylglycerophosphoglycerol, n-C18:0), EC 3.1.1.5
   H2O + 2-Acyl-sn-glycero-3-phosphoglycerol octadecanoyl <=> Glycerophosphoglycerol + H+ + ocdca  (cytosol_0)
   Genes: kb|g.392.peg.5793 or kb|g.392.peg.4985

154. Lysophospholipase L2 (2-acylglycerophosphoethanolamine, n-C18:0), EC 3.1.1.5
   H2O + 2-Acyl-sn-glycero-3-phosphoethanolamine (n-C18:0) <=> Glycerophosphoethanolamine + H+ + ocdca  (cytosol_0)
   Genes: kb|g.392.peg.5793 or kb|g.392.peg.4985

155. Lysophospholipase L2 (2-acylglycerophosphoethanolamine, n-C12:0), EC 3.1.1.5
   H2O + 2-Acyl-sn-glycero-3-phosphoethanolamine dodecanoyl <=> Glycerophosphoethanolamine + ddca + H+  (cytosol_0)
   Genes: kb|g.392.peg.5793 or kb|g.392.peg.4985

156. Lysophospholipase L2 (2-acylglycerophosphoethanolamine, n-C16:1), EC 3.1.1.5
   H2O + 2-Acyl-sn-glycero-3-phosphoethanolamine hexadec-9-enoyl <=> Glycerophosphoethanolamine + hexadecenoate + H+  (cytosol_0)
   Genes: kb|g.392.peg.5793 or kb|g.392.peg.4985

157. Lysophospholipase L1 (2-acylglycerophosphoethanolamine, n-C14:0) (periplasm), EC 3.1.1.5
   H2O + 1-Acyl-sn-glycero-3-phosphoethanolamine tetradecanoyl <=> Glycerophosphoethanolamine + Myristic acid + H+  (cytosol_0)
   Genes: kb|g.392.peg.5793 or kb|g.392.peg.4985

158. Lysophospholipase L2 (2-acylglycerophosphoethanolamine, n-C14:0), EC 3.1.1.5
   H2O + 2-Acyl-sn-glycero-3-phosphoethanolamine tetradecanoyl <=> Glycerophosphoethanolamine + Myristic acid + H+  (cytosol_0)
   Genes: kb|g.392.peg.5793 or kb|g.392.peg.4985

159. Lysophospholipase L1 (2-acylglycerophosphoglycerol, n-C14:0) (periplasm), EC 3.1.1.5
   1-Acyl-sn-glycero-3-phosphoglycerol tetradecanoyl + H2O <=> Myristic acid + Glycerophosphoglycerol + H+  (cytosol_0)
   Genes: kb|g.392.peg.5793 or kb|g.392.peg.4985

160. Lysophospholipase L1 (2-acylglycerophosphoglycerol, n-C12:0) (periplasm), EC 3.1.1.5
   H2O + 1-Acyl-sn-glycero-3-phosphoglycerol dodecanoyl <=> ddca + Glycerophosphoglycerol + H+  (cytosol_0)
   Genes: kb|g.392.peg.5793 or kb|g.392.peg.4985

161. Lysophospholipase L2 (2-acylglycerophosphoglycerol, n-C12:0), EC 3.1.1.5
   H2O + 2-Acyl-sn-glycero-3-phosphoglycerol dodecanoyl <=> ddca + Glycerophosphoglycerol + H+  (cytosol_0)
   Genes: kb|g.392.peg.5793 or kb|g.392.peg.4985

162. Lysophospholipase L2 (2-acylglycerophosphoglycerol, n-C16:1), EC 3.1.1.5
   2-Acyl-sn-glycero-3-phosphoglycerol hexadec-9-enoyl + H2O <=> hexadecenoate + Glycerophosphoglycerol + H+  (cytosol_0)
   Genes: kb|g.392.peg.5793 or kb|g.392.peg.4985

163. Lysophospholipase L2 (2-acylglycerophosphoglycerol, n-C14:0), EC 3.1.1.5
   H2O + 2-Acyl-sn-glycero-3-phosphoglycerol tetradecanoyl <=> Myristic acid + Glycerophosphoglycerol + H+  (cytosol_0)
   Genes: kb|g.392.peg.5793 or kb|g.392.peg.4985

164. fatty acid synthase (n-C14:0), EC 2.3.1.85
   2 NADP + H2O + CO2 + Myristic acid + CoA => 3 H+ + 2 NADPH + ddca + Malonyl-CoA  (cytosol_0)
   Genes: unknown gene

165. b-ketoacyl synthetase (n-C16:1), EC 2.3.1.41
   19 H+ + Acetyl-CoA + 13 NADPH + 7 Malonyl-CoA => 13 NADP + 6 H2O + hexadecenoate + 7 CO2 + 8 CoA  (cytosol_0)
   Genes: unknown gene

166. fatty-acid--CoA ligase (hexadecenoate), peroxisomal, EC 6.2.1.3
   CoA + hexadecenoate + ATP + H+ => AMP + Hexadecenoyl-CoA + PPi  (cytosol_0)
   Genes: kb|g.392.peg.3486 or kb|g.392.peg.1505 or kb|g.392.peg.4114 or kb|g.392.peg.2928 or kb|g.392.peg.1701 or kb|g.392.peg.4215 or kb|g.392.peg.2980 or kb|g.392.peg.3740 or kb|g.392.peg.3708 or kb|g.392.peg.1186 or kb|g.392.peg.3604 or kb|g.392.peg.2532 or kb|g.392.peg.1752 or kb|g.392.peg.2420 or kb|g.392.peg.2743

167. b-ketoacyl synthetase (n-C18:1), EC 2.3.1.41
   22 H+ + 8 Malonyl-CoA + Acetyl-CoA + 15 NADPH => octadecenoate + 15 NADP + 7 H2O + 8 CO2 + 9 CoA  (cytosol_0)
   Genes: unknown gene

168. fatty-acid--CoA ligase (octadecenoate), EC 6.2.1.3
   CoA + ATP + octadecenoate + H+ => AMP + Octadecenoyl-CoA + PPi  (cytosol_0)
   Genes: kb|g.392.peg.3486 or kb|g.392.peg.1505 or kb|g.392.peg.4114 or kb|g.392.peg.2928 or kb|g.392.peg.1701 or kb|g.392.peg.4215 or kb|g.392.peg.2980 or kb|g.392.peg.3740 or kb|g.392.peg.3708 or kb|g.392.peg.1186 or kb|g.392.peg.3604 or kb|g.392.peg.2532 or kb|g.392.peg.1752 or kb|g.392.peg.2420 or kb|g.392.peg.2743

169. KAS8, EC 2.3.1.41
   20 H+ + Acetyl-CoA + 14 NADPH + 7 Malonyl-CoA => 14 NADP + 6 H2O + 7 CO2 + Palmitate + 8 CoA  (cytosol_0)
   Genes: unknown gene

170. b-ketoacyl synthetase (n-C14:0), EC 2.3.1.41
   17 H+ + Acetyl-CoA + 12 NADPH + 6 Malonyl-CoA => 12 NADP + 5 H2O + 6 CO2 + Myristic acid + 7 CoA  (cytosol_0)
   Genes: unknown gene

171. 1-octadecanoyl-sn-glycerol 3-phosphate O-acyltransferase (n-C18:0), EC 2.3.1.51
   1-octadecanoyl-sn-glycerol 3-phosphate + Octadecanoyl-ACP => ACP + 1,2-dioctadecanoyl-sn-glycerol 3-phosphate  (cytosol_0)
   Genes: kb|g.392.peg.65 or kb|g.392.peg.5951 or kb|g.392.peg.4170

172. CDP-diacylglycerol synthetase (n-C18:0), EC 2.7.7.41
   1,2-dioctadecanoyl-sn-glycerol 3-phosphate + CTP <=> CDP-1,2-dioctadecanoylglycerol + PPi  (cytosol_0)
   Genes: kb|g.392.peg.449 or kb|g.392.peg.5810

173. Phosphatidylserine syntase (n-C18:0), EC 2.7.8.8
   CDP-1,2-dioctadecanoylglycerol + L-Serine => CMP + phosphatidylserine dioctadecanoyl + H+  (cytosol_0)
   Genes: kb|g.392.peg.4317 or kb|g.392.peg.2279

174. Phosphatidylserine decarboxylase (n-C18:0), EC 4.1.1.65
   phosphatidylserine dioctadecanoyl + 2 H+ <=> phosphatidylethanolamine dioctadecanoyl + CO2  (cytosol_0)
   Genes: kb|g.392.peg.5712

175. diacylglycerol kinase (n-C18:0), EC 2.7.1.107
   1,2-Diacyl-sn-glycerol dioctadecanoyl + ATP <=> 1,2-dioctadecanoyl-sn-glycerol 3-phosphate + ADP  (cytosol_0)
   Genes: kb|g.392.peg.306

176. stearoyl-1-acylglycerol-3-phosphate O-acyltransferase, EC 2.3.1.51
   strcoa + 1-octadecanoyl-sn-glycerol 3-phosphate => 1,2-dioctadecanoyl-sn-glycerol 3-phosphate + CoA  (cytosol_0)
   Genes: kb|g.392.peg.65 or kb|g.392.peg.5951 or kb|g.392.peg.4170

177. 1-octadec-7-enoyl-sn-glycerol 3-phosphate O-acyltransferase (n-C18:1), EC 2.3.1.51
   Octadecenoyl-ACP + 1-octadec-11-enoyl-sn-glycerol 3-phosphate => ACP + 1,2-dioctadec-11-enoyl-sn-glycerol 3-phosphate  (cytosol_0)
   Genes: kb|g.392.peg.65 or kb|g.392.peg.5951 or kb|g.392.peg.4170

178. CDP-diacylglycerol synthetase (n-C18:1), EC 2.7.7.41
   1,2-dioctadec-11-enoyl-sn-glycerol 3-phosphate + CTP <=> PPi + CDP-1,2-dioctadec-11-enoylglycerol  (cytosol_0)
   Genes: kb|g.392.peg.449 or kb|g.392.peg.5810

179. Phosphatidylserine syntase (n-C18:1), EC 2.7.8.8
   L-Serine + CDP-1,2-dioctadec-11-enoylglycerol => CMP + H+ + phosphatidylserine dioctadec-11-enoyl  (cytosol_0)
   Genes: kb|g.392.peg.4317 or kb|g.392.peg.2279

180. Phosphatidylserine decarboxylase (n-C18:1), EC 4.1.1.65
   2 H+ + phosphatidylserine dioctadec-11-enoyl <=> phosphatidylethanolamine dioctadec-11-enoyl + CO2  (cytosol_0)
   Genes: kb|g.392.peg.5712

181. cyclopropane fatty acid synthase (Phosphatidylethanolamine, n-C18:0), EC 2.1.1.79
   2 S-Adenosyl-L-methionine + phosphatidylethanolamine dioctadec-11-enoyl => 3 H+ + 2 S-Adenosyl-homocysteine + cyclopropane phosphatidylethanolamine dioctadec-11,12-cyclo-anoyl  (cytosol_0)
   Genes: unknown gene

182. diacylglycerol kinase (n-C18:1), EC 2.7.1.107
   1,2-Diacyl-sn-glycerol dioctadec-11-enoyl + ATP <=> 1,2-dioctadec-11-enoyl-sn-glycerol 3-phosphate + ADP  (cytosol_0)
   Genes: kb|g.392.peg.306

183. aminopeptidase
   met-L-ala-L + H2O + H+ <=> L-Methionine + L-Alanine  (cytosol_0)
   Genes: kb|g.392.peg.558 or kb|g.392.peg.2541 or kb|g.392.peg.906 or kb|g.392.peg.2706

184. aminopeptidase
   H2O + ala-L-Thr-L <=> L-Alanine + L-Threonine  (cytosol_0)
   Genes: kb|g.392.peg.2706 or kb|g.392.peg.558 or kb|g.392.peg.2541 or kb|g.392.peg.906

185. aminopeptidase
   H2O + ala-L-glu-L <=> L-Glutamate + L-Alanine  (cytosol_0)
   Genes: kb|g.392.peg.2706 or kb|g.392.peg.558 or kb|g.392.peg.2541 or kb|g.392.peg.906

186. (5-Glutamyl)-peptide:amino-acid 5-glutamyltransferase, EC 2.3.2.2
   L-Glutamate + H+ + L-3-Cyanoalanine => H2O + gamma-Glutamyl-3-aminopropiononitrile + CO2  (cytosol_0)
   Genes: kb|g.392.peg.6017 or kb|g.392.peg.3593 or kb|g.392.peg.2277 or kb|g.392.peg.2448

187. aminopeptidase
   H2O + gly-glu-L <=> L-Glutamate + Glycine  (cytosol_0)
   Genes: kb|g.392.peg.2706 or kb|g.392.peg.558 or kb|g.392.peg.2541 or kb|g.392.peg.906

188. Hydrogenobyrinate  <=> Hydrogenobyrinate a,c diamide
   2 L-Glutamine + H2O + Hydrogenobyrinate + 2 ATP <=> 2 L-Glutamate + PPi + Hydrogenobyrinate diamide + 2 ADP  (cytosol_0)
   Genes: kb|g.392.peg.4248

189. 4-Hydroxy-L-glutamate:2-oxoglutarate aminotransferase, EC 2.6.1.23
   2-Oxoglutarate + 4-Hydroxy-L-glutamate <=> L-Glutamate + 4-Hydroxy-2-oxoglutarate  (cytosol_0)
   Genes: kb|g.392.peg.1278 or kb|g.392.peg.4875 or kb|g.392.peg.2881 or kb|g.392.peg.3002 or kb|g.392.peg.4387 or kb|g.392.peg.1979 or kb|g.392.peg.2528 or kb|g.392.peg.2812 or kb|g.392.peg.3065 or kb|g.392.peg.1836

190. 10-Formyltetrahydrofolate:L-glutamate ligase (ADP-forming), EC 6.3.2.17
   L-Glutamate + ATP + 10-Formyltetrahydrofolate => 10-Formyl-THF-L-glutamate + ADP + H+ + Phosphate  (cytosol_0)
   Genes: kb|g.392.peg.3981 and kb|g.392.peg.3981

191. aminopeptidase, EC 3.4.13.18
   gly-asp-L + H2O <=> L-Aspartate + Glycine  (cytosol_0)
   Genes: kb|g.392.peg.2706 or kb|g.392.peg.558 or kb|g.392.peg.2541 or kb|g.392.peg.906

192. Gly-Cys aminopeptidase, EC 3.4.11.2
   H2O + Gly-Cys <=> Glycine + L-Cysteine  (cytosol_0)
   Genes: kb|g.392.peg.2706 or kb|g.392.peg.558 or kb|g.392.peg.2541 or kb|g.392.peg.906

193. aminopeptidase
   gly-asn-L + H2O <=> L-Asparagine + Glycine  (cytosol_0)
   Genes: kb|g.392.peg.2706 or kb|g.392.peg.558 or kb|g.392.peg.2541 or kb|g.392.peg.906

194. Gly-Leu aminopeptidase, EC 3.4.11.2
   H2O + Gly-Leu <=> L-Leucine + Glycine  (cytosol_0)
   Genes: kb|g.392.peg.2706 or kb|g.392.peg.558 or kb|g.392.peg.2541 or kb|g.392.peg.906

195. aminopeptidase, EC 3.4.13.18
   H2O + L-alanylglycine <=> L-Alanine + Glycine  (cytosol_0)
   Genes: kb|g.392.peg.2706 or kb|g.392.peg.558 or kb|g.392.peg.2541 or kb|g.392.peg.906

196. aminopeptidase, EC 3.4.13.18
   H2O + Gly-Gln <=> L-Glutamine + Glycine  (cytosol_0)
   Genes: kb|g.392.peg.2706 or kb|g.392.peg.558 or kb|g.392.peg.2541 or kb|g.392.peg.906

197. Gly-Phe aminopeptidase, EC 3.4.11.2
   H2O + Gly-Phe <=> L-Phenylalanine + Glycine  (cytosol_0)
   Genes: kb|g.392.peg.2706 or kb|g.392.peg.558 or kb|g.392.peg.2541 or kb|g.392.peg.906

198. Gly-Try aminopeptidase, EC 3.4.11.2
   H2O + Gly-Tyr <=> Glycine + L-Tyrosine  (cytosol_0)
   Genes: kb|g.392.peg.2706 or kb|g.392.peg.558 or kb|g.392.peg.2541 or kb|g.392.peg.906

199. aminopeptidase, EC 3.4.13.18
   H2O + Gly-Met <=> L-Methionine + Glycine  (cytosol_0)
   Genes: kb|g.392.peg.2706 or kb|g.392.peg.558 or kb|g.392.peg.2541 or kb|g.392.peg.906

200. thiazole phosphate synthesis
   ATP + L-Cysteine + 1-deoxy-D-xylulose5-phosphate + L-Tyrosine => AMP + H2O + L-Alanine + PPi + 4-Methyl-5--2-phosphoethyl-thiazole + CO2 + 4-Hydroxy-benzylalcohol  (cytosol_0)
   Genes: kb|g.392.peg.4042 and kb|g.392.peg.5508 and (kb|g.392.peg.455 or kb|g.392.peg.1798) and unknown gene and kb|g.392.peg.5912 and kb|g.392.peg.5075

201. aminopeptidase, EC 3.4.13.18
   ala-L-asp-L + H2O <=> L-Aspartate + L-Alanine  (cytosol_0)
   Genes: kb|g.392.peg.2706 or kb|g.392.peg.558 or kb|g.392.peg.2541 or kb|g.392.peg.906

202. aminopeptidase, EC 3.4.13.18
   H2O + Ala-His <=> L-Alanine + L-Histidine  (cytosol_0)
   Genes: kb|g.392.peg.2706 or kb|g.392.peg.558 or kb|g.392.peg.2541 or kb|g.392.peg.906

203. aminopeptidase, EC 3.4.13.18
   H2O + Ala-Gln <=> L-Glutamine + L-Alanine  (cytosol_0)
   Genes: kb|g.392.peg.2706 or kb|g.392.peg.558 or kb|g.392.peg.2541 or kb|g.392.peg.906

204. L-phenylalanine,tetrahydrobiopterin:oxygen, EC 1.14.16.1
   L-Phenylalanine + Tetrahydrobiopterin + O2 => L-Tyrosine + 4a-Hydroxytetrahydrobiopterin  (cytosol_0)
   Genes: kb|g.392.peg.3573

205. 4a-hydroxytetrahydrobiopterin hydro-lyase, EC 4.2.1.96
   4a-Hydroxytetrahydrobiopterin <=> H2O + Dihydrobiopterin  (cytosol_0)
   Genes: kb|g.392.peg.3757

206. FMNH2-dependent monooxygenase (sulfoacetate)
   FMNH2 + Sulfoacetate + O2 => FMN + H2O + Sulfite + Glyoxalate  (cytosol_0)
   Genes: kb|g.392.peg.5677 or kb|g.392.peg.1534 or kb|g.392.peg.1303 or kb|g.392.peg.3012

207. aldehyde dehydrogenase (glyoxylate, NAD)
   NAD + H2O + Glyoxalate <=> NADH + Oxalate + 2 H+  (cytosol_0)
   Genes: kb|g.392.peg.5489 or kb|g.392.peg.3242 or kb|g.392.peg.840 or kb|g.392.peg.1565

208. iron (III) dicitrate transport via ABC system
   H2O [cytosol_0] + ATP [cytosol_0] + 2 Citrate [extracellular_0] + fe3 [extracellular_0] => H+ [cytosol_0] + Phosphate [cytosol_0] + 2 Citrate [cytosol_0] + fe3 [cytosol_0] + ADP [cytosol_0]
   Genes: kb|g.392.peg.3885 or kb|g.392.peg.3353 or kb|g.392.peg.3680 or kb|g.392.peg.3186

209. citrate hydro-lyase, EC 4.2.1.3
   Citrate <=> Isocitrate  (cytosol_0)
   Genes: unknown gene and kb|g.392.peg.2349 and kb|g.392.peg.2349 and unknown gene and kb|g.392.peg.671

210. 2-Methylpropanoyl-CoA:oxygen 2,3-oxidoreductase, EC 1.3.99.2
   2 Isobutyryl-CoA + O2 => 2 Methacrylyl-CoA + 2 H2O  (cytosol_0)
   Genes: kb|g.392.peg.3117 or kb|g.392.peg.2929 or kb|g.392.peg.1602 or kb|g.392.peg.2073 or kb|g.392.peg.4046 or kb|g.392.peg.670 or kb|g.392.peg.2637

211. NCAIR synthetase and NCAIR mutase
   H2CO3 + AIR + ATP => 5'-Phosphoribosyl-4-carboxy-5-aminoimidazole + ADP + H+ + Phosphate  (cytosol_0)
   Genes: kb|g.392.peg.5322 and kb|g.392.peg.5513

212. Precorrin 3A + Oxygen <=> Precorrin 3B
   Precorrin 3A + 0.5 O2 <=> Precorrin 3B  (cytosol_0)
   Genes: kb|g.392.peg.6077

213. 3-Oxooctodecanoyl-ACP:malonyl-[acyl-carrier-protein] C-acyltransferase (decarboxylating), EC 2.3.1.0
   Malonyl-acyl-carrierprotein- + H+ + hexadecanoyl-acp => ACP + 3-Oxooctodecanoyl-ACP + CO2  (cytosol_0)
   Genes: (kb|g.392.peg.513 or kb|g.392.peg.4312 or kb|g.392.peg.299 or kb|g.392.peg.2136) and (kb|g.392.peg.4032 or kb|g.392.peg.2486)

214. 3-Hydroxyoctodecanoyl-ACP:NADP+ oxidoreductase, EC 1.1.1.0
   3-Oxooctodecanoyl-ACP + NADPH + H+ <=> 3-Hydroxyoctodecanoyl-ACP + NADP  (cytosol_0)
   Genes: kb|g.392.peg.985 or kb|g.392.peg.3127 or kb|g.392.peg.2948 or kb|g.392.peg.1337 or kb|g.392.peg.1418 or kb|g.392.peg.2818 or kb|g.392.peg.2950 or kb|g.392.peg.2533 or kb|g.392.peg.6075 or kb|g.392.peg.1252 or kb|g.392.peg.4065 or kb|g.392.peg.2939 or kb|g.392.peg.1536 or kb|g.392.peg.2856 or kb|g.392.peg.1882

215. trans-Octodec-2-enoyl-ACP hydro-lyase, EC 4.2.1.0
   3-Hydroxyoctodecanoyl-ACP <=> H2O + trans-Octodec-2-enoyl-ACP  (cytosol_0)
   Genes: kb|g.392.peg.426

216. Peptidoglycan subunit synthesis
   Undecaprenyl-diphospho-N-acetylmuramoyl--N-acetylglucosamine-L-ala-D-glu-meso-2-6-diaminopimeloyl-D-ala-D-ala + Peptidoglycan polymer (n-1 subunits) <=> Bactoprenyl diphosphate + Peptidoglycan polymer (n subunits)  (cytosol_0)
   Genes: kb|g.392.peg.5286 or kb|g.392.peg.5571 or kb|g.392.peg.4591

217. Peptidoglycan subunit synthesis P.putida KT2440
   Undecaprenyl-diphospho-N-acetylmuramoyl--N-acetylglucosamine-L-ala-D-glu-meso-2-6-diaminopimeloyl-D-ala-D-ala <=> Peptidoglycan subunit of P.putida KT2440 + Bactoprenyl diphosphate + H+  (cytosol_0)
   Genes: unknown gene

218. D-Glucose-6-phosphate ketol-isomerase, EC 5.3.1.9
   D-glucose-6-phosphate <=> D-fructose-6-phosphate  (cytosol_0)
   Genes: kb|g.392.peg.4918

219. D-Mannose-6-phosphate ketol-isomerase, EC 5.3.1.8
   D-mannose-6-phosphate <=> D-fructose-6-phosphate  (cytosol_0)
   Genes: kb|g.392.peg.3776 or kb|g.392.peg.491 or kb|g.392.peg.6040

220. ATP:D-fructose 6-phosphotransferase, EC 2.7.1.1
   D-Fructose + ATP <=> D-fructose-6-phosphate + ADP  (cytosol_0)
   Genes: kb|g.392.peg.2306

221. NAD kinase (dTTP), EC 2.7.1.23
   TTP + NAD <=> NADP + dTDP  (cytosol_0)
   Genes: kb|g.392.peg.2401

222. Lysophospholipase L2 (2-acylglycerophosphoethanolamine, n-C14:1), EC 3.1.1.5
   H2O + 2-Acyl-sn-glycero-3-phosphoethanolamine tetradec-7-enoyl => Glycerophosphoethanolamine + tetradecenoate + H+  (cytosol_0)
   Genes: kb|g.392.peg.5793 or kb|g.392.peg.4985

223. FACOAL150(ISO), EC 6.2.1.3
   CoA + fa3 + ATP + H+ => AMP + fa3coa + PPi  (cytosol_0)
   Genes: kb|g.392.peg.3486 or kb|g.392.peg.1505 or kb|g.392.peg.4114 or kb|g.392.peg.2928 or kb|g.392.peg.1701 or kb|g.392.peg.4215 or kb|g.392.peg.2980 or kb|g.392.peg.3740 or kb|g.392.peg.3708 or kb|g.392.peg.1186 or kb|g.392.peg.3604 or kb|g.392.peg.2532 or kb|g.392.peg.1752 or kb|g.392.peg.2420 or kb|g.392.peg.2743

224. Undecaprenyl-diphospho-N-acetylmuramoyl-(N-acetylglucosamine)-, EC 6.3.1.2
   NH3 + Undecaprenyl-diphospho-N-acetylmuramoyl--N-acetylglucosamine-L-ala-D-glu-meso-2-6-diaminopimeloyl-D-ala-D-ala + ATP => ADP + H+ + Undecaprenyl-diphospho-N-acetylmuramoyl-(N-acetylglucosamine)-L-alanyl-D-glutaminyl-meso-2,6-diaminopimeloyl-D-alanyl-D-alanine + Phosphate  (cytosol_0)
   Genes: kb|g.392.peg.1441

225. rxn03931, EC 3.7.1.-
   DKDI + H2O => H+ + DKH  (cytosol_0)
   Genes: kb|g.392.peg.1010

226. ATP:5-dehydro-2-deoxy-D-gluconate 6-phosphotransferase, EC 2.7.1.92
   ATP + DKH <=> DKHP + ADP  (cytosol_0)
   Genes: kb|g.392.peg.1259 and kb|g.392.peg.1545

227. 9-methyl-decanoyl-ACP:malonyl-[acyl-carrier-protein] C-acyltransferase (decarboxylating), EC 2.3.1.0
   Malonyl-acyl-carrierprotein- + 9-methyl-decanoyl-ACP + H+ => ACP + 11-methyl-3-oxo-dodecanoyl-ACP + CO2  (cytosol_0)
   Genes: (kb|g.392.peg.513 or kb|g.392.peg.4312 or kb|g.392.peg.299 or kb|g.392.peg.2136) and (kb|g.392.peg.4032 or kb|g.392.peg.2486)

228. 11-methyl-3-oxo-dodecanoyl-ACP:NADP+ oxidoreductase, EC 1.1.1.0
   11-methyl-3-oxo-dodecanoyl-ACP + NADPH + H+ <=> NADP + 11-methyl-3-hydroxy-dodecanoyl-ACP  (cytosol_0)
   Genes: kb|g.392.peg.985 or kb|g.392.peg.3127 or kb|g.392.peg.2948 or kb|g.392.peg.1337 or kb|g.392.peg.1418 or kb|g.392.peg.2818 or kb|g.392.peg.2950 or kb|g.392.peg.2533 or kb|g.392.peg.6075 or kb|g.392.peg.1252 or kb|g.392.peg.4065 or kb|g.392.peg.2939 or kb|g.392.peg.1536 or kb|g.392.peg.2856 or kb|g.392.peg.1882

229. 11-methyl-3-hydroxy-dodecanoyl-ACP hydro-lyase, EC 4.2.1.0
   11-methyl-3-hydroxy-dodecanoyl-ACP <=> H2O + 11-methyl-trans-dodec-2-enoyl-ACP  (cytosol_0)
   Genes: kb|g.392.peg.426

230. 4-methyl-hexanoyl-ACP:malonyl-[acyl-carrier-protein] C-acyltransferase (decarboxylating), EC 2.3.1.0
   Malonyl-acyl-carrierprotein- + H+ + 4-methyl-hexanoyl-ACP => ACP + 6-methyl-3-oxo-octanoyl-ACP + CO2  (cytosol_0)
   Genes: (kb|g.392.peg.513 or kb|g.392.peg.4312 or kb|g.392.peg.299 or kb|g.392.peg.2136) and (kb|g.392.peg.4032 or kb|g.392.peg.2486)

231. 6-methyl-3-oxo-octanoyl-ACP:NADP+ oxidoreductase, EC 1.1.1.0
   NADPH + H+ + 6-methyl-3-oxo-octanoyl-ACP <=> 6-methyl-3-hydroxy-octanoyl-ACP + NADP  (cytosol_0)
   Genes: kb|g.392.peg.985 or kb|g.392.peg.3127 or kb|g.392.peg.2948 or kb|g.392.peg.1337 or kb|g.392.peg.1418 or kb|g.392.peg.2818 or kb|g.392.peg.2950 or kb|g.392.peg.2533 or kb|g.392.peg.6075 or kb|g.392.peg.1252 or kb|g.392.peg.4065 or kb|g.392.peg.2939 or kb|g.392.peg.1536 or kb|g.392.peg.2856 or kb|g.392.peg.1882

232. 6-methyl-3-hydroxy-octanoyl-ACP hydro-lyase, EC 4.2.1.0
   6-methyl-3-hydroxy-octanoyl-ACP <=> H2O + 6-methyl-trans-oct-2-enoyl-ACP  (cytosol_0)
   Genes: kb|g.392.peg.426

233. 4-methyl-3-oxo-hexanoyl-ACP:malonyl-[acyl-carrier-protein] C-acyltransferase (decarboxylating), EC 2.3.1.0
   Malonyl-acyl-carrierprotein- + H+ + 2-methylbutyryl-ACP => ACP + 4-methyl-3-oxo-hexanoyl-ACP + CO2  (cytosol_0)
   Genes: (kb|g.392.peg.513 or kb|g.392.peg.4312 or kb|g.392.peg.299 or kb|g.392.peg.2136) and (kb|g.392.peg.4032 or kb|g.392.peg.2486)

234. 4-methyl-3-oxo-hexanoyl-ACP:NADP+ oxidoreductase, EC 1.1.1.0
   4-methyl-3-oxo-hexanoyl-ACP + NADPH + H+ <=> NADP + 4-methyl-3-hydroxy-hexanoyl-ACP  (cytosol_0)
   Genes: kb|g.392.peg.985 or kb|g.392.peg.3127 or kb|g.392.peg.2948 or kb|g.392.peg.1337 or kb|g.392.peg.1418 or kb|g.392.peg.2818 or kb|g.392.peg.2950 or kb|g.392.peg.2533 or kb|g.392.peg.6075 or kb|g.392.peg.1252 or kb|g.392.peg.4065 or kb|g.392.peg.2939 or kb|g.392.peg.1536 or kb|g.392.peg.2856 or kb|g.392.peg.1882